Pathway: Pantothenate and CoA biosynthesis - Cellulomonas sp. PSBB021
KEGG pathway cez00770
Organism: Cellulomonas sp. PSBB021 (Prokaryotes > Bacteria > Actinomycetota > Cellulomonas)
Genes are placed on KEGG's reference pathway by orthology. The organism may not use every step.
Class: Metabolism > Metabolism of cofactors and vitamins

Coenzyme A biosynthesis, pantothenate => CoA (module M00120, complete in this genome)
(1) Pantothenate => D-4'-Phosphopantothenate. ATP + Pantothenate <=> ADP + D-4'-Phosphopantothenate (R03018, EC 2.7.1.33). Catalysed by type I pantothenate kinase: CBP52_09225.
(2) D-4'-Phosphopantothenate => (R)-4'-Phosphopantothenoyl-L-cysteine. CTP + D-4'-Phosphopantothenate + L-Cysteine <=> CMP + Diphosphate + (R)-4'-Phosphopantothenoyl-L-cysteine (R04231, EC 6.3.2.5). Catalysed by phosphopantothenoylcysteine decarboxylase / phosphopantothenate---cysteine ligase: CBP52_04460.
(3) (R)-4'-Phosphopantothenoyl-L-cysteine => Pantetheine 4'-phosphate. (R)-4'-Phosphopantothenoyl-L-cysteine <=> Pantetheine 4'-phosphate + CO2 (R03269, EC 4.1.1.36). Catalysed by phosphopantothenoylcysteine decarboxylase / phosphopantothenate---cysteine ligase: CBP52_04460.
(4) Pantetheine 4'-phosphate <=> Dephospho-CoA. ATP + Pantetheine 4'-phosphate <=> Diphosphate + Dephospho-CoA (R03035, EC 2.7.7.3). Catalysed by pantetheine-phosphate adenylyltransferase: CBP52_07665.
(5) Dephospho-CoA => CoA. ATP + Dephospho-CoA <=> ADP + CoA (R00130, EC 2.7.1.24). Catalysed by dephospho-CoA kinase: CBP52_05050.

Pantothenate biosynthesis, valine/L-aspartate => pantothenate (module M00119, partly present)
(1) L-Valine <=> 3-Methyl-2-oxobutanoic acid. L-Valine + 2-Oxoglutarate <=> 3-Methyl-2-oxobutanoic acid + L-Glutamate (R01214, EC 2.6.1.42). Catalysed by branched-chain amino acid aminotransferase: CBP52_05340.
(2) 3-Methyl-2-oxobutanoic acid => 2-Dehydropantoate. 5,10-Methylenetetrahydrofolate + 3-Methyl-2-oxobutanoic acid + H2O <=> Tetrahydrofolate + 2-Dehydropantoate (R01226, EC 2.1.2.11). Catalysed by 3-methyl-2-oxobutanoate hydroxymethyltransferase: CBP52_06385.
(3) 2-Dehydropantoate <=> (R)-Pantoate. Reaction R02472. No gene is listed for this step.
(4) New starting compound: L-Aspartate => beta-Alanine. L-Aspartate <=> beta-Alanine + CO2 (R00489, EC 4.1.1.11). Catalysed by aspartate 1-decarboxylase: CBP52_15895.
(5) (R)-Pantoate + beta-Alanine => Pantothenate. ATP + (R)-Pantoate + beta-Alanine <=> AMP + Diphosphate + Pantothenate (R02473, EC 6.3.2.1). Catalysed by pantoate--beta-alanine ligase: CBP52_15890.

Further reactions
CoA + Apo-[acyl-carrier protein] => Acyl-carrier protein + Adenosine 3',5'-bisphosphate. CoA + Apo-[acyl-carrier protein] <=> Adenosine 3',5'-bisphosphate + Acyl-carrier protein (R01625, EC 2.7.8.7). Catalysed by holo-[acyl-carrier protein] synthase: CBP52_09210.
Pyruvate => (S)-2-Acetolactate. (S)-2-Acetolactate + CO2 <=> 2 Pyruvate (R00226, EC 2.2.1.6). Catalysed by acetolactate synthase I/II/III large subunit: CBP52_01305; acetolactate synthase I/III small subunit: CBP52_01310.
(S)-2-Acetolactate => (R)-2,3-Dihydroxy-3-methylbutanoate. (R)-2,3-Dihydroxy-3-methylbutanoate + NADP+ <=> (S)-2-Acetolactate + NADPH + H+ (R04439, EC 1.1.1.86). Catalysed by ketol-acid reductoisomerase: CBP52_01315.
(R)-2,3-Dihydroxy-3-methylbutanoate => 3-Methyl-2-oxobutanoic acid. (R)-2,3-Dihydroxy-3-methylbutanoate <=> 3-Methyl-2-oxobutanoic acid + H2O (R04441, EC 4.2.1.9). Catalysed by dihydroxy-acid dehydratase: CBP52_01250, CBP52_01270.
Pantetheine => Pantetheine 4'-phosphate. ATP + Pantetheine <=> ADP + Pantetheine 4'-phosphate (R02971, EC 2.7.1.33). Catalysed by type I pantothenate kinase: CBP52_09225.
N-((R)-Pantothenoyl)-L-cysteine => (R)-4'-Phosphopantothenoyl-L-cysteine. ATP + N-((R)-Pantothenoyl)-L-cysteine <=> ADP + (R)-4'-Phosphopantothenoyl-L-cysteine (R04391, EC 2.7.1.33). Catalysed by type I pantothenate kinase: CBP52_09225.

Modules complete in this genome
Valine/isoleucine biosynthesis, pyruvate => valine / 2-oxobutanoate => isoleucine (M00019)
Coenzyme A biosynthesis, pantothenate => CoA (M00120)
